# Steroid degradation - Escherichia coli O104:H4 2009EL-2050 (EAEC)
KEGG pathway esm00984
Organism: Escherichia coli O104:H4 2009EL-2050 (EAEC) (Prokaryotes > Bacteria > Enterobacteria > Escherichia)
Genes are placed on KEGG's reference pathway by orthology. The organism may not use every step.
Class: Metabolism > Xenobiotics biodegradation and metabolism

Reactions:
- 3-[(3aS,4S,5R,7aS)-5-Hydroxy-7a-methyl-1-oxooctahydro-1H-inden-4-yl]-3-oxopropanoyl-CoA => Acetyl-CoA + (3aS,4S,5R,7aS)-5-Hydroxy-7a-methyl-1-oxooctahydro-1H-indene-4-carboxyl-CoA. 3-[(3aS,4S,5R,7aS)-5-Hydroxy-7a-methyl-1-oxooctahydro-1H-inden-4-yl]-3-oxopropanoyl-CoA + CoA <=> (3aS,4S,5R,7aS)-5-Hydroxy-7a-methyl-1-oxooctahydro-1H-indene-4-carboxyl-CoA + Acetyl-CoA (R13479, EC 2.3.1.16). Catalysed by acetyl-CoA acyltransferase: fadI (O3M_07735), fadA (O3M_24560).
- 9-Carboxy-6-methyl-3,7-dioxononanoyl-CoA => Acetyl-CoA + 7-Carboxy-4-methyl-5-oxoheptanoyl-CoA. 9-Carboxy-6-methyl-3,7-dioxononanoyl-CoA + CoA <=> 7-Carboxy-4-methyl-5-oxoheptanoyl-CoA + Acetyl-CoA (R13483, EC 2.3.1.16). Catalysed by acetyl-CoA acyltransferase: fadI, fadA.
- 3,24-Dioxocholest-4-en-26-oyl-CoA => Propanoyl-CoA + 3-Oxochol-4-en-24-oyl-CoA. 3,24-Dioxocholest-4-en-26-oyl-CoA + CoA <=> 3-Oxochol-4-en-24-oyl-CoA + Propanoyl-CoA (R13467, EC 2.3.1.16). Catalysed by acetyl-CoA acyltransferase: fadI, fadA.
- 3,22-Dioxochol-4-en-24-oyl-CoA => Acetyl-CoA + 3-Oxopregnene-20-carboxyl-CoA. 3,22-Dioxochol-4-en-24-oyl-CoA + CoA <=> 3-Oxopregnene-20-carboxyl-CoA + Acetyl-CoA (R13471, EC 2.3.1.16). Catalysed by acetyl-CoA acyltransferase: fadI, fadA.
